GCF_001423055 (apachecolab/GEM-Generation-Pipeline): Phosphate and sulfur
Organism: an organism or community that the file does not name
7 reactions and 1 gene.
The model file names no subsystems; reactions are grouped by the subsystem or pathway that their identifiers have in BiGG, VMH, KEGG or MetaCyc, so a group may be only a fragment of its pathway.

1. FMN dependent monooxygenase  ethanesulfonate
   Ethanesulfonate + Flavin mononucleotide reduced C17H21N4O9P + O2 → Acetaldehyde + FMN C17H19N4O9P + H2O + H+ + Sulfite  (cytosol)
   Genes: WP_055789794.1

2. FMN dependent monooxygenase  butanesulfonate
   Butanesulfonate + Flavin mononucleotide reduced C17H21N4O9P + O2 → Butanal + FMN C17H19N4O9P + H2O + H+ + Sulfite  (cytosol)
   Genes: WP_055789794.1

3. FMN dependent monooxygenase  hexanesulfonate
   Flavin mononucleotide reduced C17H21N4O9P + Hexanesulfonate + O2 → FMN C17H19N4O9P + H2O + H+ + Hexanal + Sulfite  (cytosol)
   Genes: WP_055789794.1

4. FMN dependent monooxygenase  taurine
   Flavin mononucleotide reduced C17H21N4O9P + O2 + Taurine → Aminoacetaldehyde C2H5NO + FMN C17H19N4O9P + H2O + H+ + Sulfite  (cytosol)
   Genes: WP_055789794.1

5. FMN dependent monooxygenase  sulfoacetate
   Flavin mononucleotide reduced C17H21N4O9P + O2 + Sulfoacetate → FMN C17H19N4O9P + Glyoxylate + H2O + H+ + Sulfite  (cytosol)
   Genes: WP_055789794.1

6. FMN dependent monooxygenase  isethionate
   Flavin mononucleotide reduced C17H21N4O9P + Isethionate + O2 → FMN C17H19N4O9P + Glycolaldehyde + H2O + H+ + Sulfite  (cytosol)
   Genes: WP_055789794.1

7. FmnRD dependent monooxygenase  methanesulfonate
   Flavin mononucleotide reduced C17H21N4O9P + Methanesulfonate + O2 → Formaldehyde + FMN C17H19N4O9P + H2O + H+ + Sulfite  (cytosol)
   Genes: WP_055789794.1